AGORA2 Escherichia coli KTE137: NAD metabolism
Organism: Escherichia coli KTE137
20 reactions and 31 genes.

1. L-aspartate oxidase (ASPO1), EC 1.4.3.16
   L-aspartate + H2O + O2 => Hydrogen peroxide + Ammonium + Oxaloacetate  (cytosol)
   Genes: WP_001094473.1 or WIY_RS10055
   MetaNetX MNXR81763

2. L-aspartate oxidase (ASPO5), EC 1.4.3.16
   L-aspartate + Fumarate => H+ + Iminoaspartate + Succinate  (cytosol)

3. quinolinate synthase (QULNS), EC 4.1.99.-
   Dihydroxyacetone phosphate + Iminoaspartate => 2 H2O + phosphate + quinolinate(2-)  (cytosol)
   Genes: 1169387.3.816.peg
   MetaNetX MNXR84092

4. Nicotinate-Nucleotide Diphosphorylase (Carboxylating) (NNDPR), EC 2.4.2.19
   2 H+ + 5-Phospho-alpha-D-ribose 1-diphosphate + quinolinate(2-) => CO2 + Nicotinate D-ribonucleotide + Diphosphate  (cytosol)
   Genes: 1169387.3.213.peg
   Rhea 12736; KEGG R03348; MetaNetX MNXR101980

5. Nicotinate-Nucleotide Adenylyltransferase (NNATr), EC 2.7.7.1, 2.7.7.18
   ATP + H+ + Nicotinate D-ribonucleotide => Deamino-NAD+ + Diphosphate  (cytosol)
   Genes: 1169387.3.725.peg
   Rhea 22863; KEGG R03005; MetaNetX MNXR101978

6. NAD synthase (nh3) (NADS1), EC 6.3.1.5, 6.3.5.1
   ATP + Deamino-NAD+ + Ammonium => AMP + H+ + NAD+ + Diphosphate  (cytosol)
   Genes: 1169387.3.1767.peg
   Rhea 21191; KEGG R00189; MetaNetX MNXR101897

7. NAD Synthase (Glutamine-Hydrolysing) (NADS2), EC 6.3.5.1
   ATP + Deamino-NAD+ + L-glutamine + H2O => AMP + L-glutamate + H+ + NAD+ + Diphosphate  (cytosol)
   Genes: WP_000970080.1
   Rhea 24387; KEGG R00257; MetaNetX MNXR97678

8. Nicotinate-nucleotide dimethylbenzimidazole phosphoribosyltransferase (NNDMBRT), EC 2.4.2.21
   5,6-Dimethylbenzimidazole + Nicotinate D-ribonucleotide => N1-(5-Phospho-alpha-D-ribosyl)-5,6-dimethylbenzimidazole + H+ + Nicotinate  (cytosol)
   Genes: WP_001166163.1 or WIY_RS13140
   MetaNetX MNXR3837

9. NAPRTase (NAPRT), EC 2.4.2.11
   H+ + Nicotinate + 5-Phospho-alpha-D-ribose 1-diphosphate => Nicotinate D-ribonucleotide + Diphosphate  (cytosol)
   Genes: WP_001304764.1 or WIY_RS18465
   MetaNetX MNXR101910

10. Nicotinate D-Ribonucleotide Phosphohydrolase (NT5C), EC 3.1.3.-, 3.1.3.5
   H2O + Nicotinate D-ribonucleotide => Nicotinate D-ribonucleoside + phosphate  (cytosol)
   Genes: WIY_RS02990 or WIY_RS20685 or WIY_RS02995 or WIY_RS02980
   Rhea 30938; KEGG R03346; MetaNetX MNXR102027

11. nucleotide phosphatase (NP1_r), EC 2.4.2.1
   H+ + Nicotinate + alpha-D-Ribose 1-phosphate <=> Nicotinate D-ribonucleoside + phosphate  (cytosol)
   Genes: WIY_RS22880 or (WP_000283878.1 or WP_000224879.1)
   MetaNetX MNXR3856

12. L-aspartate oxidase (ASPO6), EC 1.4.3.16
   L-aspartate + O2 => Hydrogen peroxide + H+ + Iminoaspartate  (cytosol)
   Genes: 1169387.3.2767.peg
   MetaNetX MNXR81767

13. NAD Kinase (NADK), EC 2.7.1.23
   ATP + NAD+ => ADP + H+ + NADP+  (cytosol)
   Genes: WIY_RS09875
   Rhea 18632; KEGG R00104; MetaNetX MNXR101882

14. NAD kinase (dTTP) (NADK2), EC 2.7.1.23
   dTTP + NAD+ => dTDP + H+ + NADP+  (cytosol)
   Genes: WIY_RS09875
   MetaNetX MNXR94325

15. NADP phosphatase (NADPPPS), EC 3.1.3.-, 3.1.3.1, 3.1.3.2
   H2O + NADP+ => NAD+ + phosphate  (cytosol)
   Genes: WP_001298457.1

16. nicotinamide-nucleotide adenylyltransferase (NMNAT), EC 2.7.7.1, 2.7.7.18
   ATP + H+ + NMN => NAD+ + Diphosphate  (cytosol)
   Genes: (WIY_RS22850 or WIY_RS02375) or WIY_RS19815
   Rhea 21363; KEGG R00137; MetaNetX MNXR95841

17. NMN phosphatase (NMNPH), EC 3.1.3.2
   ADP + H+ + NMN => ATP + N-Ribosylnicotinamide  (cytosol)
   Genes: (WIY_RS22850 or WIY_RS02375) or WIY_RS22680
   MetaNetX MNXR4644

18. Purine-Nucleoside Phosphorylase (PNP), EC 2.4.2.-, 2.4.2.1
   phosphate + N-Ribosylnicotinamide <=> H+ + Nicotinamide + alpha-D-Ribose 1-phosphate  (cytosol)
   Genes: WIY_RS22880 or (WP_000224879.1 or WP_000283878.1)
   KEGG R02294; MetaNetX MNXR103048

19. nicotinamidase (NNAM), EC 3.5.1.19
   H2O + Nicotinamide => Nicotinate + Ammonium  (cytosol)
   Genes: WIY_RS14740
   MetaNetX MNXR83458

20. NAD(P) transhydrogenase (B-specific) (THD1), EC 1.6.1.1
   NAD+ + NADPH <=> NADH + NADP+  (cytosol)
   Genes: (WP_001120806.1 or WIY_RS02865) or WIY_RS15560 or (WP_000014036.1 or WIY_RS15565)
   MetaNetX MNXR3771